SRR9275336.asm1 (Gibbons-Lab/2021_microbiome_course_data): PEP-dependent transporter
Organism: an organism or community that the file does not name
3 reactions and 2 genes.
The model file names no subsystems; reactions are grouped by the subsystem or pathway that their identifiers have in BiGG, VMH, KEGG or MetaCyc, so a group may be only a fragment of its pathway.

reaction | equation | compartment | EC | gene rule | PMID
FUCpts | L-fuculose [extracellular space] + Phosphoenolpyruvate [cytosol] -> L-Fuculose 1-phosphate [cytosol] + Pyruvate [cytosol] | several | - | - | -
GLCADpts | Alpha D-glucose [extracellular space] + Phosphoenolpyruvate [cytosol] -> Alpha-D-glucose 6 phosphate [cytosol] + Pyruvate [cytosol] | several | - | k141_91_3 | -
SBTpts: D-sorbitol transport via PEP:Pyr PTS | Phosphoenolpyruvate [cytosol] + D-Sorbitol [extracellular space] -> Pyruvate [cytosol] + D-Sorbitol 6-phosphate [cytosol] | several | - | k141_77_134 | -

Genes: k141_91_3, k141_77_134